Cardiolipin Biosynthesis CL(a-15:0/18:0/i-22:0/23:0) (SMP0320224)

Organism: Mus musculus
Category: Metabolite Pathway / Metabolic

Description:
Cardiolipin (CL) is an important component of the inner mitochondrial membrane where it constitutes about 20% of the total lipid composition. It is essential for the optimal function of numerous enzymes that are involved in mitochondrial energy metabolism (Wikipedia). Cardiolipin biosynthesis occurs mainly in the mitochondria, but there also exists an alternative synthesis route for CDP-diacylglycerol that takes place in the endoplasmic reticulum. This second route may supplement this pathway. All membrane-localized enzymes are coloured dark green in the image. First, dihydroxyacetone phosphate (or glycerone phosphate) from glycolysis is used by the cytosolic enzyme glycerol-3-phosphate dehydrogenase [NAD(+)] to synthesize sn-glycerol 3-phosphate. Second, the mitochondrial outer membrane enzyme glycerol-3-phosphate acyltransferase esterifies an acyl-group to the sn-1 position of sn-glycerol 3-phosphate to form 1-acyl-sn-glycerol 3-phosphate (lysophosphatidic acid or LPA). Third, the enzyme 1-acyl-sn-glycerol-3-phosphate acyltransferase converts LPA into phosphatidic acid (PA or 1,2-diacyl-sn-glycerol 3-phosphate) by esterifying an acyl-group to the sn-2 position of the glycerol backbone. PA is then transferred to the inner mitochondrial membrane to continue cardiolipin synthesis. Fourth, magnesium-dependent phosphatidate cytidylyltransferase catalyzes the conversion of PA into CDP-diacylglycerol. Fifth, CDP-diacylglycerol--glycerol-3-phosphate 3-phosphatidyltransferase synthesizes phosphatidylglycerophosphate (PGP). Sixth, phosphatidylglycerophosphatase and protein-tyrosine phosphatase dephosphorylates PGP to form phosphatidylglycerol (PG). Last, cardiolipin synthase catalyzes the synthesis of cardiolipin by transferring a phosphatidyl group from a second CDP-diacylglycerol to PG. It requires a divalent metal cation cofactor.

Reactions among these elements:
1. Dihydroxyacetone phosphate + NADH => Glycerol 3-phosphate + NAD; catalysed by Glycerol-3-phosphate dehydrogenase [NAD(+)], cytoplasmic (Gpd1)

Proteins:
Glycerol-3-phosphate dehydrogenase [NAD(+)], cytoplasmic (Gpd1, P13707); Glycerol-3-phosphate dehydrogenase [NAD(+)], cytoplasmic (Gpd1, Q5DTS5); 1-Acyl-sn-glycerol-3-phosphate acyltransferase epsilon (Agpat5, Q9D1E8); 1-acyl-sn-glycerol-3-phosphate acyltransferase epsilon (Agpat5, Q8CGN6); Phosphatidate cytidylyltransferase 2 (Cds2, Q99L43); Phosphatidate cytidylyltransferase 2 (Cds2, Q6NSU1); CDP-diacylglycerol--glycerol-3-phosphate 3-phosphatidyltransferase, mitochondrial (Pgs1, Q8BHF7); CDP-diacylglycerol--glycerol-3-phosphate 3-phosphatidyltransferase, mitochondrial (Pgs1, Q8R4R7); Phosphatidylglycerophosphatase and protein-tyrosine phosphatase 1 (Ptpmt1, Q66GT5); Phosphatidylglycerophosphatase and protein-tyrosine phosphatase 1 (Ptpmt1, Q9D622); Glycerol-3-phosphate acyltransferase; Cardiolipin synthase

Genes in the diagram:
Gpam, Crls1

Metabolites:
Anteisopentadecanoyl-CoA; Coenzyme A; Cytidine monophosphate; Cytidine triphosphate; Dihydroxyacetone phosphate; Glycerol 3-phosphate; Hydrogen Ion; NAD; NADH; PG(16:0/16:0); Phosphate; Pyrophosphate; Stearoyl-CoA; Water

References:
PMID 3027100, PMID 3755721, PMID 3015943, PMID 1721057, PMID 16682971, PMID 16141072